Cardiolipin Biosynthesis CL(i-12:0/a-13:0/a-25:0/i-20:0) (SMP0049550, PW050458)

Organism: Homo sapiens
Category: Metabolite Pathway / Disease

Summary
Cardiolipin (CL) is an important component of the inner mitochondrial membrane where it constitutes about 20% of the total lipid composition. It is essential for the optimal function of numerous enzymes that are involved in mitochondrial energy metabolism. (Wikipedia) Cardiolipin biosynthesis occurs mainly in the mitochondria, but there also exists an alternative synthesis route for CDP-diacylglycerol that takes place in the endoplasmic reticulum. This second route may supplement this pathway. All membrane-localized enzymes are coloured dark green in the image. First, dihydroxyacetone phosphate (or glycerone phosphate) from glycolysis is used by the cytosolic enzyme glycerol-3-phosphate dehydrogenase [NAD(+)] to synthesize sn-glycerol 3-phosphate. Second, the mitochondrial outer membrane enzyme glycerol-3-phosphate acyltransferase esterifies an acyl-group to the sn-1 position of sn-glycerol 3-phosphate to form 1-acyl-sn-glycerol 3-phosphate (lysophosphatidic acid or LPA). Third, the enzyme 1-acyl-sn-glycerol-3-phosphate acyltransferase converts LPA into phosphatidic acid (PA or 1,2-diacyl-sn-glycerol 3-phosphate) by esterifying an acyl-group to the sn-2 position of the glycerol backbone. PA is then transferred to the inner mitochondrial membrane to continue cardiolipin synthesis. Fourth, magnesium-dependent phosphatidate cytidylyltransferase catalyzes the conversion of PA into CDP-diacylglycerol. Fifth, CDP-diacylglycerol--glycerol-3-phosphate 3-phosphatidyltransferase synthesizes phosphatidylglycerophosphate (PGP). Sixth, phosphatidylglycerophosphatase and protein-tyrosine phosphatase dephosphorylates PGP to form phosphatidylglycerol (PG). Last, cardiolipin synthase catalyzes the synthesis of cardiolipin by transferring a phosphatidyl group from a second CDP-diacylglycerol to PG. It requires a divalent metal cation cofactor. Newly synthesized cardiolipins undergo remodeling, a process carried out by the enzyme tafazzin. A mutated tafazzin gene disrupts this post-synthetic remodeling and causes Barth syndrome (BTHS), an X-linked human disease (PMID: 16973164). BTHS patients seem to lack acyl specificity and consequently, many potential cardiolipin species can exist (PMID: 16226238).

Steps
1. NADH + Dihydroxyacetone phosphate + Hydrogen Ion => NAD + Glycerol 3-phosphate; catalysed by Glycerol-3-phosphate dehydrogenase [NAD(+)], cytoplasmic (GPD1)
2. Isododecanoyl-CoA + Glycerol 3-phosphate => Coenzyme A + LPA(i-12:0/0:0); catalysed by Glycerol-3-phosphate acyltransferase 1, mitochondrial (GPAM)
3. LPA(i-12:0/0:0) + Anteisotridecanoyl-CoA => Coenzyme A + PA(i-12:0/a-13:0); catalysed by 1-acyl-sn-glycerol-3-phosphate acyltransferase epsilon (AGPAT5)
4. Cytidine triphosphate + PA(i-12:0/a-13:0) => CDP-DG(i-12:0/a-13:0) + Pyrophosphate; catalysed by Phosphatidate cytidylyltransferase 2 (CDS2); EC 2.7.7.41
5. CDP-DG(i-12:0/a-13:0) + Glycerol 3-phosphate => Cytidine monophosphate + PGP(i-12:0/a-13:0); catalysed by CDP-diacylglycerol--glycerol-3-phosphate 3-phosphatidyltransferase, mitochondrial (PGS1); EC 2.7.8.5
6. Water + PGP(i-12:0/a-13:0) => PG(i-12:0/a-13:0) + Phosphate; catalysed by Phosphatidylglycerophosphatase and protein-tyrosine phosphatase 1 (PTPMT1)
7. CDP-DG(a-25:0/i-20:0) + PG(i-12:0/a-13:0) => Cytidine monophosphate + CL(i-12:0/a-13:0/a-25:0/i-20:0); catalysed by Cardiolipin synthase (CRLS1)

Linked pathways
Glycolysis via Dihydroxyacetone phosphate

Proteins
Phosphatidate cytidylyltransferase 2 (CDS2, O95674); Cardiolipin synthase (CRLS1, Q9UJA2); CDP-diacylglycerol--glycerol-3-phosphate 3-phosphatidyltransferase, mitochondrial (PGS1, Q32NB8); Glycerol-3-phosphate acyltransferase 1, mitochondrial (GPAM, Q9HCL2); Glycerol-3-phosphate dehydrogenase [NAD(+)], cytoplasmic (GPD1, P21695); Phosphatidylglycerophosphatase and protein-tyrosine phosphatase 1 (PTPMT1, Q8WUK0); 1-acyl-sn-glycerol-3-phosphate acyltransferase epsilon (AGPAT5, Q9NUQ2)

Metabolites
Anteisotridecanoyl-CoA; CDP-DG(a-25:0/i-20:0); CDP-DG(i-12:0/a-13:0); CL(i-12:0/a-13:0/a-25:0/i-20:0); Coenzyme A; Cytidine monophosphate; Cytidine triphosphate; Dihydroxyacetone phosphate; Glycerol 3-phosphate; Hydrogen Ion; Isododecanoyl-CoA; LPA(i-12:0/0:0); NAD; NADH; PA(i-12:0/a-13:0); PG(i-12:0/a-13:0); PGP(i-12:0/a-13:0); Phosphate; Pyrophosphate; Water

References
PMID 16678169, PMID 21173190, PMID 22409430, PMID 18238778, PMID 16460752, PMID 24549054, PMID 7772607, PMID 14702039, PMID 17974005